One subsystem of AAA028I14Balanced (celawson87/reverseEcology), a genome-scale metabolic model of an organism or community that the file does not name: 16 reactions and 3 genes.

- 1-anteisoheptadecanoyl-sn-glycerol 3-phosphate + fa12coa -> 1,2-dianteisoheptadecanoyl-sn-glycerol 3-phosphate + CoA in the cytoplasm. anteisoheptadecanoyl-1-acylglycerol-3-phosphate O-acyltransferase (EC 2.3.1.51), encoded by kb|g.236166.CDS.67 or kb|g.236166.CDS.83 or kb|g.236166.CDS.140.
- 1-isohexadecanoyl-sn-glycerol 3-phosphate + fa6coa -> CoA + 1,2-diisohexadecanoyl-sn-glycerol 3-phosphate in the cytoplasm. isohexadecanoyl-1-acylglycerol-3-phosphate O-acyltransferase (EC 2.3.1.51), encoded by kb|g.236166.CDS.67 or kb|g.236166.CDS.83 or kb|g.236166.CDS.140.
- 1-octadec-11-enoyl-sn-glycerol 3-phosphate + Octadecenoyl-ACP -> ACP + 1,2-dioctadec-11-enoyl-sn-glycerol 3-phosphate in the cytoplasm. 1-octadec-7-enoyl-sn-glycerol 3-phosphate O-acyltransferase (n-C18:1) (EC 2.3.1.51), encoded by kb|g.236166.CDS.67 or kb|g.236166.CDS.83 or kb|g.236166.CDS.140.
- 1-tetradecanoyl-sn-glycerol 3-phosphate + Myristoyl-CoA -> CoA + 1,2-ditetradecanoyl-sn-glycerol 3-phosphate in the cytoplasm. myristoyl-1-acylglycerol-3-phosphate O-acyltransferase (EC 2.3.1.51), encoded by kb|g.236166.CDS.67 or kb|g.236166.CDS.83 or kb|g.236166.CDS.140.
- Dodecanoyl-ACP + 1-dodecanoyl-sn-glycerol 3-phosphate -> ACP + 1,2-didodecanoyl-sn-glycerol 3-phosphate in the cytoplasm. 1-tetradecanoyl-sn-glycerol 3-phosphate O-acyltransferase (n-C12:0) (EC 2.3.1.51), encoded by kb|g.236166.CDS.67 or kb|g.236166.CDS.83 or kb|g.236166.CDS.140.
- fa11coa + 1-isoheptadecanoyl-sn-glycerol 3-phosphate -> CoA + 1,2-diisoheptadecanoyl-sn-glycerol 3-phosphate in the cytoplasm. isoheptadecanoyl-1-acylglycerol-3-phosphate O-acyltransferase (EC 2.3.1.51), encoded by kb|g.236166.CDS.67 or kb|g.236166.CDS.83 or kb|g.236166.CDS.140.
- Palmitoyl-CoA + 1-hexadecanoyl-sn-glycerol 3-phosphate -> CoA + 1,2-dihexadecanoyl-sn-glycerol 3-phosphate in the cytoplasm. palmitoyl-1-acylglycerol-3-phosphate O-acyltransferase (EC 2.3.1.51), encoded by kb|g.236166.CDS.67 or kb|g.236166.CDS.83 or kb|g.236166.CDS.140.
- fa4coa + 1-anteisopentadecanoyl-sn-glycerol 3-phosphate -> CoA + 1,2-dianteisopentadecanoyl-sn-glycerol 3-phosphate in the cytoplasm. anteisopentadecanoyl-1-acylglycerol-3-phosphate O-acyltransferase (EC 2.3.1.51), encoded by kb|g.236166.CDS.67 or kb|g.236166.CDS.83 or kb|g.236166.CDS.140.
- 1-hexadecanoyl-sn-glycerol 3-phosphate + Palmitoyl-ACP -> ACP + 1,2-dihexadecanoyl-sn-glycerol 3-phosphate in the cytoplasm. 1-hexadecanoyl-sn-glycerol 3-phosphate O-acyltransferase (n-C16:0) (EC 2.3.1.51), encoded by kb|g.236166.CDS.67 or kb|g.236166.CDS.83 or kb|g.236166.CDS.140.
- 1-isopentadecanoyl-sn-glycerol 3-phosphate + fa3coa -> CoA + 1,2-diisopentadecanoyl-sn-glycerol 3-phosphate in the cytoplasm. isopentadecanoyl-1-acylglycerol-3-phosphate O-acyltransferase (EC 2.3.1.51), encoded by kb|g.236166.CDS.67 or kb|g.236166.CDS.83 or kb|g.236166.CDS.140.
- Hexadecenoyl-ACP + 1-hexadec-9-enoyl-sn-glycerol 3-phosphate -> ACP + 1,2-dihexadec-9-enoyl-sn-glycerol 3-phosphate in the cytoplasm. 1-hexadec-7-enoyl-sn-glycerol 3-phosphate O-acyltransferase (n-C16:1) (EC 2.3.1.51), encoded by kb|g.236166.CDS.67 or kb|g.236166.CDS.83 or kb|g.236166.CDS.140.
- Octadecanoyl-ACP + 1-octadecanoyl-sn-glycerol 3-phosphate -> ACP + 1,2-dioctadecanoyl-sn-glycerol 3-phosphate in the cytoplasm. 1-octadecanoyl-sn-glycerol 3-phosphate O-acyltransferase (n-C18:0) (EC 2.3.1.51), encoded by kb|g.236166.CDS.67 or kb|g.236166.CDS.83 or kb|g.236166.CDS.140.
- Tetradecenoyl-ACP + 1-tetradec-7-enoyl-sn-glycerol 3-phosphate -> ACP + 1,2-ditetradec-7-enoyl-sn-glycerol 3-phosphate in the cytoplasm. 1-tetradec-7-enoyl-sn-glycerol 3-phosphate O-acyltransferase (n-C14:1) (EC 2.3.1.51), encoded by kb|g.236166.CDS.67 or kb|g.236166.CDS.83 or kb|g.236166.CDS.140.
- 1-isotetradecanoyl-sn-glycerol 3-phosphate + fa1coa -> CoA + 1,2-diisotetradecanoyl-sn-glycerol 3-phosphate in the cytoplasm. isotetradecanoyl-1-acylglycerol-3-phosphate O-acyltransferase (EC 2.3.1.51), encoded by kb|g.236166.CDS.67 or kb|g.236166.CDS.83 or kb|g.236166.CDS.140.
- 1-tetradecanoyl-sn-glycerol 3-phosphate + Myristoyl-ACP -> ACP + 1,2-ditetradecanoyl-sn-glycerol 3-phosphate in the cytoplasm. 1-tetradecanoyl-sn-glycerol 3-phosphate O-acyltransferase (n-C14:0) (EC 2.3.1.51), encoded by kb|g.236166.CDS.67 or kb|g.236166.CDS.83 or kb|g.236166.CDS.140.
- 1-octadecanoyl-sn-glycerol 3-phosphate + strcoa -> CoA + 1,2-dioctadecanoyl-sn-glycerol 3-phosphate in the cytoplasm. stearoyl-1-acylglycerol-3-phosphate O-acyltransferase (EC 2.3.1.51), encoded by kb|g.236166.CDS.67 or kb|g.236166.CDS.83 or kb|g.236166.CDS.140.

Subsystem: Phosphate metabolism|Glycerolipid and Glycerophospholipid Metabolism in Bacteria